Gordonibacter_pamelaeae_7_10_1_bT_DSM_19378 (TobyL98/RP2_gutFBA): Alanine and aspartate metabolism
Organism: Gordonibacter pamelaeae
7 reactions and 11 genes.

1. alanine racemase, EC 5.1.1.1
   L-alanine ⇌ D-alanine  (cytosol)
   Genes: 657308.3.peg.1207

2. D-alanine--D-alanine ligase (EC 6.3.2.4)
   ATP + 2 D-alanine → H+ + phosphate + ADP + D-Alanyl-D-alanine  (cytosol)
   Genes: 657308.3.peg.1619 or 657308.3.peg.764 or 657308.3.peg.862

3. argininosuccinate synthase, reversible
   ATP + L-aspartate(1-) + L-citrulline ⇌ H+ + AMP + Diphosphate + N(omega)-(L-Arginino)succinate  (cytosol)
   Genes: 657308.3.peg.299

4. argininosuccinate lyase, EC 4.3.2.1
   N(omega)-(L-Arginino)succinate ⇌ Fumarate + L-argininium(1+)  (cytosol)
   Genes: 657308.3.peg.259 or 657308.3.peg.721

5. asparagine synthase (glutamine-hydrolysing), EC 6.3.5.4
   H2O + ATP + L-glutamine + L-aspartate(1-) → H+ + L-glutamate(1-) + AMP + Diphosphate + L-asparagine  (cytosol)
   Genes: 657308.3.peg.1653 or 657308.3.peg.2677

6. aspartate transaminase, EC 2.6.1.1
   2-Oxoglutarate + L-aspartate(1-) ⇌ L-glutamate(1-) + Oxaloacetate  (cytosol)
   Genes: 657308.3.peg.2067

7. L-aspartase, EC 4.3.1.1
   L-aspartate(1-) → Fumarate + Ammonium  (cytosol)
   Genes: 657308.3.peg.491

Genes: 657308.3.peg.1619, 657308.3.peg.764, 657308.3.peg.862, 657308.3.peg.1207, 657308.3.peg.259, 657308.3.peg.721, 657308.3.peg.299, 657308.3.peg.1653, 657308.3.peg.2677, 657308.3.peg.491, 657308.3.peg.2067